Path2Models BMID000000140933: Reactions with no subsystem (part 5 of 7)
Organism: Mycobacterium tuberculosis (strain F11)
910 reactions and 663 genes.

514. MNXR62641_i, EC 2.5.1.3
   2 H(+) + 2-Methyl-4-amino-5-hydroxymethylpyrimidine diphosphate + (R,Z)- 2-(2-carboxy-4-methylthiazol-5(2H)-ylidene)ethyl phosphate ⇌ diphosphate(3-) + CO(2) + thiamine(1+) monophosphate(2-)  (intracellular)
   Genes: MetaCyc_GH7I_423_MONOMER

515. MNXR62640_i, EC 2.5.1.3
   2 H(+) + 2-Methyl-4-amino-5-hydroxymethylpyrimidine diphosphate + 2-(2-carboxy-4-methylthiazol-5-yl)ethyl phosphate ⇌ diphosphate(3-) + CO(2) + thiamine(1+) monophosphate(2-)  (intracellular)
   Genes: MetaCyc_GH7I_423_MONOMER

516. formate:acceptor oxidoreductase, EC 1.1.99.33
   H(+) + formate + an oxidized electron acceptor ⇌ CO(2) + AH2  (intracellular)
   Genes: MetaCyc_GH7I_2943_MONOMER

517. MNXR62678_i, EC 1.3.99.-
   3-oxo-23,24-bisnorchol-4-en-22-oyl-CoA + an oxidized electron acceptor ⇌ 3-oxo-23,24-bisnorchol-4,17(20)-dien-22-oyl-CoA + AH2  (intracellular)
   Genes: MetaCyc_GH7I_3609_MONOMER

518. MNXR22339_i, EC 4.2.1.-
   3-oxo-23,24-bisnorchol-4,17(20)-dien-22-oyl-CoA + H2O ⇌ 3-oxo-23,24-bisnorchol-4-en-17-ol-22-oyl-CoA  (intracellular)
   Genes: MetaCyc_GH7I_3606_MONOMER

519. MNXR62679_i, EC 2.3.1.-
   androstenedione + propanoyl-CoA ⇌ 3-oxo-23,24-bisnorchol-4-en-17-ol-22-oyl-CoA  (intracellular)
   Genes: MetaCyc_GH7I_3605_MONOMER

520. MNXR62673_i, EC 1.3.99.-
   3-oxochol-4-en-24-oyl-CoA + an oxidized electron acceptor ⇌ 3-oxochol-4,22-dien-24-oyl-CoA + AH2  (intracellular)

521. MNXR22323_i, EC 4.2.1.-
   3-oxochol-4,22-dien-24-oyl-CoA + H2O ⇌ 22-hydroxy-3-oxochol-4-en-24-oyl-CoA  (intracellular)

522. MNXR22324_i, EC 1.1.1.35
   H(+) + NADH(2-) + 3,22-dioxochol-4-en-24-oyl-CoA ⇌ NAD(+) + 22-hydroxy-3-oxochol-4-en-24-oyl-CoA  (intracellular)
   Genes: MetaCyc_GH7I_1753_MONOMER

523. MNXR20330_i, EC 1.3.1.9
   H(+) + NADH(2-) + a trans-2-enoyl-[acyl-carrier protein] ⇌ a 2,3,4-saturated fatty acyl-[acp] + NAD(+)  (intracellular)

524. MNXR62675_i, EC 1.2.1.-
   H(+) + NADH(2-) + propanoyl-CoA ⇌ CoA + NAD(+) + propanal  (intracellular)
   Genes: MetaCyc_GH7I_3600_MONOMER

525. MNXR61938_i, EC 6.5.1.2
   DNA + NAD(+) + (deoxynucleotides)(m) ⇌ AMP + beta-nicotinamide D-ribonucleotide + (deoxynucleotides)(m)  (intracellular)
   Genes: MetaCyc_GH7I_3060_MONOMER

526. MNXR61937_i, EC 6.5.1.1
   diphosphate(3-) + AMP + deoxyribonucleotide ⇌ deoxyribonucleotide + ATP + (deoxynucleotides)(m)  (intracellular)
   Genes: MetaCyc_GH7I_970_MONOMER or MetaCyc_GH7I_3110_MONOMER or MetaCyc_GH7I_3798_MONOMER

527. MNXR20704_i, EC 1.2.1.3
   H2O + octanal + NAD(+) ⇌ 2 H(+) + NADH(2-) + octanoate  (intracellular)
   Genes: MetaCyc_GH7I_151_MONOMER or MetaCyc_GH7I_228_MONOMER or MetaCyc_GH7I_469_MONOMER or MetaCyc_GH7I_792_MONOMER or MetaCyc_GH7I_2903_MONOMER

528. MNXR64148_i, EC 1.2.1.-
   H2O + fatty aldehyde + NAD(+) ⇌ 2 H(+) + NADH(2-) + a straight chain 2,3,4-saturated fatty acid  (intracellular)

529. MNXR64149_i, EC 6.2.1.-
   diphosphate(3-) + AMP + a straight chain 2,3,4-saturated fatty acyl CoA ⇌ CoA + ATP + a straight chain 2,3,4-saturated fatty acid  (intracellular)
   Genes: MetaCyc_GH7I_37_MONOMER or MetaCyc_GH7I_882_MONOMER or MetaCyc_GH7I_1604_MONOMER or MetaCyc_GH7I_2234_MONOMER or MetaCyc_GH7I_2635_MONOMER or MetaCyc_GH7I_3138_MONOMER or MetaCyc_GH7I_3578_MONOMER

530. MNXR21331_i, EC 1.1.1.35
   H(+) + NADH(2-) + 4-hydroxybenzoyl-acetyl-CoA ⇌ 3-(4-hydroxyphenyl)-3-hydroxy-propionyl-CoA + NAD(+)  (intracellular)
   Genes: MetaCyc_GH7I_1753_MONOMER

531. MNXR21330_i, EC 4.2.1.17
   H2O + 4-coumaroyl-CoA ⇌ 3-(4-hydroxyphenyl)-3-hydroxy-propionyl-CoA  (intracellular)
   Genes: MetaCyc_GH7I_1176_MONOMER or MetaCyc_GH7I_3441_MONOMER or MetaCyc_GH7I_3442_MONOMER or MetaCyc_GH7I_227_MONOMER or MetaCyc_GH7I_466_MONOMER or MetaCyc_GH7I_648_MONOMER or MetaCyc_GH7I_695_MONOMER or MetaCyc_GH7I_697_MONOMER or MetaCyc_GH7I_936_MONOMER or MetaCyc_GH7I_1003_MONOMER or MetaCyc_GH7I_1105_MONOMER or MetaCyc_GH7I_1106_MONOMER or MetaCyc_GH7I_1181_MONOMER or MetaCyc_GH7I_1182_MONOMER or MetaCyc_GH7I_1522_MONOMER or MetaCyc_GH7I_1984_MONOMER or MetaCyc_GH7I_2530_MONOMER or MetaCyc_GH7I_2723_MONOMER or MetaCyc_GH7I_2875_MONOMER or MetaCyc_GH7I_3086_MONOMER or MetaCyc_GH7I_3581_MONOMER or MetaCyc_GH7I_3615_MONOMER or MetaCyc_GH7I_3846_MONOMER

532. MNXR62629_i, EC 1.1.1.35
   H(+) + NADH(2-) + 3-oxohexanoyl-CoA ⇌ (S)-3-hydroxyhexanoyl-CoA + NAD(+)  (intracellular)
   Genes: MetaCyc_GH7I_1753_MONOMER

533. MNXR62610_i, EC 1.1.1.35
   H(+) + NADH(2-) + 3-oxodecanoyl-CoA ⇌ (S)-3-hydroxydecanoyl-CoA + NAD(+)  (intracellular)
   Genes: MetaCyc_GH7I_1753_MONOMER

534. MNXR22345_i, EC 1.1.1.35
   H(+) + NADH(2-) + 3-[(3aS,4S,5R,7aS)-5-hydroxy-7a-methyl-1-oxo-octahydro-1H-inden-4-yl]-3-oxopropanoyl-CoA ⇌ NAD(+) + 3-[(3aS,4S,5R,7aS)-5-hydroxy-7a-methyl-1-oxo-octahydro-1H-inden-4-yl]-3-hydroxypropanoyl-CoA  (intracellular)
   Genes: MetaCyc_GH7I_1753_MONOMER

535. MNXR22344_i, EC 4.2.1.-
   H2O + (2E)-3-[(3aS,4S,5R,7aS)-5-hydroxy-7a-methyl-1-oxo-octahydro-1H-inden-4-yl]prop-2-enoyl-CoA ⇌ 3-[(3aS,4S,5R,7aS)-5-hydroxy-7a-methyl-1-oxo-octahydro-1H-inden-4-yl]-3-hydroxypropanoyl-CoA  (intracellular)

536. MNXR22309_i, EC 1.1.1.145
   H(+) + NADH(2-) + cholest-5-en-3-one ⇌ cholesterol + NAD(+)  (intracellular)
   Genes: MetaCyc_GH7I_1145_MONOMER

537. MNXR11020_i, EC 1.1.3.6
   cholesterol + dioxygen ⇌ hydrogen peroxide + cholest-5-en-3-one  (intracellular)
   Genes: MetaCyc_GH7I_3475_MONOMER

538. MNXR22310_i, EC 5.3.3.1
   cholest-4-en-3-one ⇌ cholest-5-en-3-one  (intracellular)
   Genes: MetaCyc_GH7I_3475_MONOMER

539. MNXR22320_i, EC 1.1.1.35
   H(+) + NADH(2-) + 3,24-dioxocholest-4-en-26-oyl-CoA ⇌ NAD(+) + 24-hydroxy-3-oxocholest-4-en-26-oyl-CoA  (intracellular)
   Genes: MetaCyc_GH7I_1753_MONOMER

540. MNXR22319_i, EC 4.2.1.-
   H2O + 3-oxocholest-4,24-dien-26-oyl-CoA ⇌ 24-hydroxy-3-oxocholest-4-en-26-oyl-CoA  (intracellular)

541. 3-methyl-2-oxobutanoate:NAD+ oxidoreductase (CoA-mehtylpropanoylating), EC 1.2.1.25
   CoA + 3-methyl-2-oxobutanoate + NAD(+) ⇌ NADH(2-) + CO(2) + isobutyryl-CoA  (intracellular)
   Genes: MetaCyc_GH7I_2541_MONOMER

542. MNXR62608_i, EC 4.1.1.32
   CO(2) + phosphoenolpyruvate + IDP ⇌ ITP(3-) + oxaloacetate  (intracellular)
   Genes: MetaCyc_GH7I_216_MONOMER

543. MNXR6776_i, EC 4.1.1.31
   oxaloacetate + phosphate ⇌ bicarbonate + phosphoenolpyruvate  (intracellular)

544. MNXR20175_i, EC 6.3.4.14
   H(+) + a carboxylated-biotinylated [BCCP dimer] + ADP + phosphate ⇌ ATP + bicarbonate + a biotinylated [BCCP dimer]  (intracellular)

545. MNXR62080_i, EC 6.4.1.3
   H(+) + ADP + phosphate + (S)-methylmalonyl-CoA ⇌ ATP + bicarbonate + propanoyl-CoA  (intracellular)
   Genes: MetaCyc_GH7I_1005_MONOMER or MetaCyc_GH7I_1006_MONOMER or MetaCyc_GH7I_2296_MONOMER or MetaCyc_GH7I_2546_MONOMER or MetaCyc_GH7I_2547_MONOMER or MetaCyc_GH7I_3341_MONOMER or MetaCyc_GH7I_3872_MONOMER

546. R07641, EC 6.3.4.16, 6.3.5.5
   2 H(+) + carbamoyl phosphate(2-) + 2 ADP + phosphate ⇌ NH4(+) + 2 ATP + bicarbonate  (intracellular)
   Genes: MetaCyc_GH7I_1434_MONOMER or MetaCyc_GH7I_1435_MONOMER

547. MNXR61852_i, EC 6.4.1.2
   H(+) + ADP + phosphate + malonyl-CoA ⇌ acetyl-CoA(4-) + ATP + bicarbonate  (intracellular)
   Genes: MetaCyc_GH7I_1006_MONOMER or MetaCyc_GH7I_2296_MONOMER or MetaCyc_GH7I_2547_MONOMER or MetaCyc_GH7I_3279_MONOMER or MetaCyc_GH7I_3341_MONOMER or MetaCyc_GH7I_3872_MONOMER or MetaCyc_GH7I_1760_MONOMER

548. MNXR63950_i, EC 2.3.1.16, 2.3.1.n11
   CoA + 3-oxo-5,6-dehydrosuberyl-CoA ⇌ acetyl-CoA(4-) + 2,3-dehydroadipyl-CoA  (intracellular)

549. MNXR63951_i, EC 4.2.1.17
   H2O + 2,3-dehydroadipyl-CoA ⇌ 3-hydroxyadipyl-CoA  (intracellular)
   Genes: MetaCyc_GH7I_1176_MONOMER or MetaCyc_GH7I_3441_MONOMER or MetaCyc_GH7I_3442_MONOMER or MetaCyc_GH7I_227_MONOMER or MetaCyc_GH7I_466_MONOMER or MetaCyc_GH7I_648_MONOMER or MetaCyc_GH7I_695_MONOMER or MetaCyc_GH7I_697_MONOMER or MetaCyc_GH7I_936_MONOMER or MetaCyc_GH7I_1003_MONOMER or MetaCyc_GH7I_1105_MONOMER or MetaCyc_GH7I_1106_MONOMER or MetaCyc_GH7I_1181_MONOMER or MetaCyc_GH7I_1182_MONOMER or MetaCyc_GH7I_1522_MONOMER or MetaCyc_GH7I_1984_MONOMER or MetaCyc_GH7I_2530_MONOMER or MetaCyc_GH7I_2723_MONOMER or MetaCyc_GH7I_2875_MONOMER or MetaCyc_GH7I_3086_MONOMER or MetaCyc_GH7I_3581_MONOMER or MetaCyc_GH7I_3615_MONOMER or MetaCyc_GH7I_3846_MONOMER

550. MNXR63213_i, EC 2.3.1.174
   CoA + 3-oxoadipyl-CoA(5-) ⇌ acetyl-CoA(4-) + succinyl-CoA  (intracellular)

551. MNXR62056_i, EC 2.8.3.2
   succinate(2-) + oxalyl-CoA(5-) ⇌ oxalate(2-) + succinyl-CoA  (intracellular)

552. MNXR62033_i, EC 5.4.99.2
   (R)-methylmalonyl-CoA ⇌ succinyl-CoA  (intracellular)
   Genes: MetaCyc_GH7I_1544_MONOMER or MetaCyc_GH7I_1545_MONOMER

553. MNXR61980_i, EC 2.3.1.46
   CoA + O-succinyl-L-homoserinate(1-) ⇌ L-homoserine zwitterion + succinyl-CoA  (intracellular)

554. MNXR61480_i, EC 1.2.7.3
   CO(2) + 2 reduced ferredoxin + succinyl-CoA ⇌ CoA + 2 oxidized ferredoxin + 2-oxoglutarate  (intracellular)
   Genes: MetaCyc_GH7I_2499_MONOMER

555. 2-oxoglutarate:oxygen oxidoreductase (decarboxylating, ethylene-forming), EC 1.13.12.19
   2 H(+) + 2-oxoglutarate + dioxygen ⇌ 3 CO(2) + H2O + ethene  (intracellular)

556. MNXR63862_i, EC 4.1.1.41
   H(+) + (R)-methylmalonyl-CoA ⇌ CO(2) + propanoyl-CoA  (intracellular)
   Genes: MetaCyc_GH7I_1005_MONOMER or MetaCyc_GH7I_1006_MONOMER or MetaCyc_GH7I_2296_MONOMER or MetaCyc_GH7I_2546_MONOMER or MetaCyc_GH7I_2547_MONOMER or MetaCyc_GH7I_3341_MONOMER or MetaCyc_GH7I_3872_MONOMER

557. MNXR61478_i, EC 2.3.3.5
   H2O + oxaloacetate + propanoyl-CoA ⇌ H(+) + CoA + (2S,3S)-2-methylcitrate(3-)  (intracellular)
   Genes: MetaCyc_GH7I_1171_MONOMER

558. MNXR62028_i, EC 2.3.1.9
   CoA + 2-methylacetoacetyl-CoA(4-) ⇌ acetyl-CoA(4-) + propanoyl-CoA  (intracellular)
   Genes: MetaCyc_GH7I_1175_MONOMER or MetaCyc_GH7I_249_MONOMER or MetaCyc_GH7I_889_MONOMER or MetaCyc_GH7I_945_MONOMER or MetaCyc_GH7I_1109_MONOMER or MetaCyc_GH7I_1376_MONOMER or MetaCyc_GH7I_1915_MONOMER or MetaCyc_GH7I_3588_MONOMER or MetaCyc_GH7I_3611_MONOMER or MetaCyc_GH7I_3621_MONOMER

559. MNXR62625_i, EC 2.3.1.9
   CoA + β-ketovaleryl-CoA ⇌ acetyl-CoA(4-) + propanoyl-CoA  (intracellular)
   Genes: MetaCyc_GH7I_1175_MONOMER or MetaCyc_GH7I_249_MONOMER or MetaCyc_GH7I_889_MONOMER or MetaCyc_GH7I_945_MONOMER or MetaCyc_GH7I_1109_MONOMER or MetaCyc_GH7I_1376_MONOMER or MetaCyc_GH7I_1915_MONOMER or MetaCyc_GH7I_3588_MONOMER or MetaCyc_GH7I_3611_MONOMER or MetaCyc_GH7I_3621_MONOMER

560. MNXR62031_i, EC 4.1.1.41
   H(+) + (S)-methylmalonyl-CoA ⇌ CO(2) + propanoyl-CoA  (intracellular)
   Genes: MetaCyc_GH7I_1005_MONOMER or MetaCyc_GH7I_1006_MONOMER or MetaCyc_GH7I_2296_MONOMER or MetaCyc_GH7I_2546_MONOMER or MetaCyc_GH7I_2547_MONOMER or MetaCyc_GH7I_3341_MONOMER or MetaCyc_GH7I_3872_MONOMER

561. MNXR62672_i, EC 2.3.1.176
   CoA + 3,24-dioxocholest-4-en-26-oyl-CoA ⇌ 3-oxochol-4-en-24-oyl-CoA + propanoyl-CoA  (intracellular)
   Genes: MetaCyc_GH7I_3611_MONOMER

562. MNXR9219_i, EC 2.1.1.196
   2 H(+) + S-adenosyl-L-methionine + cobalt-precorrin-7 ⇌ CO(2) + S-adenosyl-L-homocysteine + cobalt-precorrin-8x  (intracellular)

563. MNXR37818_i
   cobalt-precorrin-8x ⇌ cobyrinate  (intracellular)

564. MNXR4115_i, EC 2.1.1.130
   H(+) + precorrin-3A(7-) + S-adenosyl-L-homocysteine ⇌ S-adenosyl-L-methionine + precorrin-2(7-)  (intracellular)
   Genes: MetaCyc_GH7I_2120_MONOMER

565. MNXR63613_i, EC 4.99.1.3
   4 H(+) + cobalt-precorrin-2 ⇌ precorrin-2(7-) + Co(2+)  (intracellular)

566. MNXR17541_i, EC 2.1.1.-
   H(+) + S-adenosyl-L-homocysteine + cobalt-precorrin-7 ⇌ S-adenosyl-L-methionine + cobalt-precorrin-6B  (intracellular)

567. MNXR1262_i
   H(+) + cobalt-precorrin-6A + NADPH ⇌ cobalt-precorrin-6B + NADP(+)  (intracellular)

568. MNXR62581_i, EC 1.6.5.2
   H(+) + plastoquinone-9 + NADPH ⇌ plastoquinol-9 + NADP(+)  (intracellular)
   Genes: MetaCyc_GH7I_3193_MONOMER

569. MNXR24265_i, EC 1.6.5.-
   3 H(+) + methyl-1,4-benzoquinone + NADPH ⇌ methyl-1,4-benzoquinol + NADP(+)  (intracellular)
   Genes: MetaCyc_GH7I_3193_MONOMER

570. MNXR20821_i, EC 2.3.1.-
   a 3-oxo-cerotoyl-[acp] + NADPH ⇌ a (R)-3-hydroxycerotoyl-[acp] + NADP(+)  (intracellular)

571. MNXR20822_i, EC 2.3.1.-
   a (R)-3-hydroxycerotoyl-[acp] ⇌ a trans-hexacos-2-enoyl-[acp] + H2O  (intracellular)

572. adrenodoxin:NADP+ oxidoreductase, EC 1.18.1.-, 1.18.1.2, 1.18.1.6
   H(+) + 2 oxidized adrenodoxin + NADPH ⇌ NADP(+) + 2 reduced adrenal ferredoxin  (intracellular)
   Genes: MetaCyc_GH7I_916_MONOMER or MetaCyc_GH7I_3155_MONOMER

573. MNXR2525_i, EC 1.1.1.21
   H(+) + beta-D-galactose + NADPH ⇌ galactitol + NADP(+)  (intracellular)
   Genes: MetaCyc_GH7I_3135_MONOMER

574. Alditol:NADP+ 1-oxidoreductase, EC 1.1.1.21
   H(+) + NADPH + an aldose ⇌ NADP(+) + polyol  (intracellular)
   Genes: MetaCyc_GH7I_3135_MONOMER

575. MNXR56584_i, EC 1.1.1.19
   L-gulonate + NADP(+) ⇌ H(+) + NADPH + D-glucuronate  (intracellular)
   Genes: MetaCyc_GH7I_3135_MONOMER

576. MNXR24542_i, EC 2.3.1.-
   a 3-oxo-lignoceroyl-[acp] + NADPH ⇌ a (R)-3-hydroxylignoceroyl-[acp] + NADP(+)  (intracellular)

577. MNXR24544_i, EC 2.3.1.-
   a (R)-3-hydroxylignoceroyl-[acp] ⇌ a trans-tetracos-2-enoyl-[acp] + H2O  (intracellular)

578. MNXR24501_i, EC 2.3.1.-
   a 3-oxo-arachidoyl-[acp] + NADPH ⇌ a (R)-3-hydroxyarachidoyl-[acp] + NADP(+)  (intracellular)

579. Acyl-[acyl-carrier protein]:NADP+ oxidoreductase, EC 1.3.1.10, 1.3.1.39
   H(+) + a trans-2-enoyl-[acyl-carrier protein] + NADPH ⇌ NADP(+) + acyl-[acyl-carrier protein]  (intracellular)
   Genes: MetaCyc_GH7I_1535_MONOMER

580. RXN-14050
   1-pyrroline-3-hydroxy-5-carboxylate + NADP(+) + 2 H2O ⇌ NADPH + H(+) + 4-hydroxy-L-glutamate: C5H8NO5  (intracellular)
   Genes: MetaCyc_GH7I_1228_MONOMER

581. MNXR62516_i, EC 1.2.1.-
   H(+) + H(+) + apo-4'-lycopenoate + NADPH ⇌ apo-4'-lycopenal + H2O + NADP(+)  (intracellular)
   Genes: MetaCyc_GH7I_151_MONOMER or MetaCyc_GH7I_228_MONOMER or MetaCyc_GH7I_469_MONOMER or MetaCyc_GH7I_792_MONOMER or MetaCyc_GH7I_2903_MONOMER

582. RXN-14023
   glycolaldehyde + H(+) + NADPH ⇌ ethylene glycol + NADP(+)  (intracellular)
   Genes: MetaCyc_GH7I_151_MONOMER or MetaCyc_GH7I_228_MONOMER or MetaCyc_GH7I_469_MONOMER or MetaCyc_GH7I_792_MONOMER or MetaCyc_GH7I_2903_MONOMER

583. MNXR3146_i, EC 1.1.1.86
   H(+) + (S)-2-hydroxy-2-ethyl-3-oxobutanoate + NADPH ⇌ (2R,3R)-2,3-dihydroxy-3-methylpentanoate + NADP(+)  (intracellular)
   Genes: MetaCyc_GH7I_3047_MONOMER

584. RXN-14014
   (S)-2,3,4,5-tetrahydrodipicolinate(2-) + NADP(+) + H2O ⇌ (4S)-4-hydroxy-2,3,4,5-tetrahydro-(2S)-dipicolinate + NADPH + H(+)  (intracellular)
   Genes: MetaCyc_GH7I_2815_MONOMER

585. MNXR32099_i, EC 1.3.1.54
   H(+) + NADPH + precorrin-6A ⇌ NADP(+) + precorrin-6B  (intracellular)
   Genes: MetaCyc_GH7I_2124_MONOMER

586. MNXR63284_i, EC 1.1.1.36
   H(+) + NADPH + acetoacetyl-CoA ⇌ (R)-3-hydroxybutanoyl-CoA(4-) + NADP(+)  (intracellular)
   Genes: MetaCyc_GH7I_1753_MONOMER

587. MNXR61943_i, EC 2.3.1.85
   H(+) + acetyl-CoA(4-) + NADPH + malonyl-CoA ⇌ CoA + CO(2) + oleate + NADP(+)  (intracellular)
   Genes: MetaCyc_GH7I_3786_MONOMER

588. MNXR62231_i
   2-Hydroxymuconate semialdehyde + CO(2) ⇌ H(+) + H(+) + 2-hydroxy-5-carboxymuconate-6-semialdehyde  (intracellular)

589. MNXR21085_i
   H(+) + 2-hydroxy-5-carboxymuconate-6-semialdehyde ⇌ 3,4-dihydroxybenzoate + dioxygen  (intracellular)

590. Octane,reduced-rubredoxin:oxygen 1-oxidoreductase, EC 1.14.15.3
   H2O + octan-1-ol + an oxidized rubredoxin ⇌ dioxygen + octane + a reduced rubredoxin  (intracellular)
   Genes: MetaCyc_GH7I_3313_MONOMER

591. MNXR22215_i
   2 Fe(2+) + 2 dioxygen ⇌ 2 Fe(3+) + 2 superoxide  (intracellular)

592. MNXR62621_i
   H(+) + Fe(2+) + hydrogen peroxide ⇌ Fe(3+) + H2O + hydroxyl  (intracellular)

593. MNXR62372_i
   H(+) + 8-oxo-dGTP ⇌ dGTP(3-) + hydroxyl  (intracellular)

594. MNXR62371_i
   H(+) + 8-oxo-GTP ⇌ GTP + hydroxyl  (intracellular)

595. superoxide:superoxide oxidoreductase, EC 1.15.1.1
   2 H(+) + 2 superoxide ⇌ hydrogen peroxide + dioxygen  (intracellular)
   Genes: MetaCyc_GH7I_441_MONOMER or MetaCyc_GH7I_3921_MONOMER

596. MNXR61914_i, EC 1.9.3.1
   2 H2O + 4 ferricytochrome c ⇌ 4 a reduced c-type cytochrome + dioxygen  (intracellular)
   Genes: MetaCyc_GH7I_2240_MONOMER or MetaCyc_GH7I_2247_MONOMER or MetaCyc_GH7I_3090_MONOMER

597. MNXR61999_i, EC 1.1.2.3
   (S)-lactate + 2 ferricytochrome c ⇌ 2 a reduced c-type cytochrome + pyruvate  (intracellular)
   Genes: MetaCyc_GH7I_716_MONOMER or MetaCyc_GH7I_1920_MONOMER

598. 2-Acetolactate pyruvate-lyase (carboxylating), EC 2.2.1.6
   pyruvate + 2-Hydroxyethyl-ThPP ⇌ H(+) + 2-acetyllactate + Thiamine diphosphate  (intracellular)
   Genes: TBFG_11850 or TBFG_13017 or TBFG_13018 or TBFG_13507 or TBFG_13543

599. MNXR57101_i, EC 2.7.6.2
   H(+) + AMP + Thiamine diphosphate ⇌ ATP + thiamine(1+)  (intracellular)

600. MNXR5047_i, EC 3.1.3.2
   H2O + thiamine(1+) monophosphate(2-) ⇌ thiamine(1+) + phosphate  (intracellular)
   Genes: MetaCyc_GH7I_2276_MONOMER or MetaCyc_GH7I_3272_MONOMER or MetaCyc_GH7I_3371_MONOMER

601. MNXR62612_i
   Thiamine diphosphate + a [pyruvate dehydrogenase E2 protein] N6-S-acetyldihydrolipoyl-L-lysine ⇌ a [pyruvate dehydrogenase E2 protein] N6-lipoyl-L-lysine + 2-Hydroxyethyl-ThPP  (intracellular)
   Genes: MetaCyc_GH7I_2290_MONOMER or MetaCyc_GH7I_2541_MONOMER or MetaCyc_GH7I_2542_MONOMER

602. MNXR24112_i, EC 1.2.4.1
   H(+) + pyruvate + a [pyruvate dehydrogenase E2 protein] N6-lipoyl-L-lysine ⇌ CO(2) + a [pyruvate dehydrogenase E2 protein] N6-S-acetyldihydrolipoyl-L-lysine  (intracellular)
   Genes: MetaCyc_GH7I_2290_MONOMER or MetaCyc_GH7I_2541_MONOMER or MetaCyc_GH7I_2542_MONOMER

603. MNXR62057_i, EC 4.1.1.8
   H(+) + oxalyl-CoA(5-) ⇌ CO(2) + formyl-CoA  (intracellular)
   Genes: MetaCyc_GH7I_122_MONOMER

604. MNXR61948_i, EC 3.1.2.10
   H2O + formyl-CoA ⇌ H(+) + CoA + formate  (intracellular)

605. GTP 7,8-8,9-dihydrolase, EC 3.5.4.16
   H2O + GTP ⇌ H(+) + formate + 7,8-dihydroneopterin 3'-triphosphate(4-)  (intracellular)
   Genes: MetaCyc_GH7I_3673_MONOMER

606. Formyl-L-methionyl peptide amidohydrolase, EC 3.5.1.88
   H2O + formyl-L-methionyl peptide ⇌ H(+) + formate + methionyl peptide  (intracellular)
   Genes: MetaCyc_GH7I_438_MONOMER

607. glycinamide ribonucleotide transformylase, EC 2.1.2.-
   H(+) + N(2)-formyl-N(1)-(5-phospho-D-ribosyl)glycinamide(2-) + ADP + phosphate ⇌ ATP + formate + N(1)-(5-phospho-D-ribosyl)glycinamide(1-)  (intracellular)
   Genes: MetaCyc_GH7I_397_MONOMER

608. MNXR57577_i, EC 4.1.99.17
   3 H(+) + 5'-deoxyadenosine + formate + L-methionine zwitterion + 4-amino-2-methyl-5-phosphonatomethylpyrimidine(2-) + carbon monoxide ⇌ S-adenosyl-L-methionine + 5-amino-1-(5-phosphonato-D-ribosyl)imidazol-3-ium  (intracellular)
   Genes: MetaCyc_GH7I_432_MONOMER

609. MNXR37815_i, EC 2.1.1.151
   H(+) + S-adenosyl-L-homocysteine + cobalt-precorrin-3 ⇌ S-adenosyl-L-methionine + cobalt-precorrin-2  (intracellular)

610. MNXR23570_i, EC 2.1.1.6
   H(+) + 3-methoxy-5-hydroxytoluene + S-adenosyl-L-homocysteine ⇌ S-adenosyl-L-methionine + orcinol  (intracellular)
   Genes: MetaCyc_GH7I_1741_MONOMER

611. MNXR21073_i, EC 2.1.1.6
   H(+) + 3-O-methyldopa + S-adenosyl-L-homocysteine ⇌ S-adenosyl-L-methionine + L-dopa zwitterion  (intracellular)
   Genes: MetaCyc_GH7I_1741_MONOMER

612. MNXR61896_i, EC 2.1.1.6
   H(+) + a guaiacol + S-adenosyl-L-homocysteine ⇌ L-leucine zwitterion + S-adenosyl-L-methionine  (intracellular)
   Genes: MetaCyc_GH7I_1741_MONOMER

613. S-adenosyl-L-methionine:fluoride adenosyltransferase, EC 2.5.1.63
   5'-deoxy-5'-fluoroadenosine + L-methionine zwitterion ⇌ S-adenosyl-L-methionine + fluoride  (intracellular)

614. MNXR57578_i, EC 4.1.99.19
   2 H(+) + 2-iminoacetate + 5'-deoxyadenosine + L-methionine zwitterion + 4-methylphenol + an oxidized electron acceptor ⇌ S-adenosyl-L-methionine + AH2 + L-tyrosine zwitterion  (intracellular)

615. MNXR62671_i, EC 1.3.99.-
   AH2 + 3-oxocholest-4,24-dien-26-oyl-CoA ⇌ 3-oxocholest-4-en-26-oyl-CoA + an oxidized electron acceptor  (intracellular)

616. MNXR62670_i, EC 6.2.1.3
   2 H(+) + 3-oxocholest-4-en-26-oate + CoA + ATP ⇌ diphosphate(3-) + AMP + 3-oxocholest-4-en-26-oyl-CoA  (intracellular)
   Genes: MetaCyc_GH7I_37_MONOMER or MetaCyc_GH7I_882_MONOMER or MetaCyc_GH7I_1604_MONOMER or MetaCyc_GH7I_2234_MONOMER or MetaCyc_GH7I_2635_MONOMER or MetaCyc_GH7I_3138_MONOMER or MetaCyc_GH7I_3578_MONOMER

617. MNXR20224_i, EC 6.2.1.22
   acetate + ATP + a [citrate-lyase] (thiol form) ⇌ diphosphate(3-) + AMP + a [citrate-lyase] (acetyl form)  (intracellular)

618. MNXR19391_i, EC 2.3.1.49
   S-acetylphosphopantotheine(2-) + a [citrate-lyase] (thiol form) ⇌ D-pantetheine 4'-phosphate + a [citrate-lyase] (acetyl form)  (intracellular)

619. MNXR20227_i, EC 3.1.2.16
   6 H2O + a [citrate-lyase] (acetyl form) ⇌ 6 acetate + a [citrate-lyase] (thiol form)  (intracellular)

620. O-acetyl-L-homoserine:methanethiol 3-amino-3-carboxypropyltransferase, EC 2.5.1.49, 4.2.99.10
   H(+) + acetate + L-methionine zwitterion ⇌ methanethiol + O-acetyl-L-homoserine zwitterion  (intracellular)
   Genes: MetaCyc_GH7I_3405_MONOMER

621. RXN-14007
   1-methylthio-xylulose 5-phosphate: C6H11O7PS + 2 H(+) ⇌ 1-deoxy-D-xylulose 5-phosphate(2-) + methanethiol  (intracellular)

622. R07464
   4-methyl-5-(2-phosphonatooxyethyl)thiazole(2-) ⇌ C15815 + 1-deoxy-D-xylulose 5-phosphate(2-) + L-tyrosine zwitterion  (intracellular)
   Genes: TBFG_10422

623. R07465
   2-iminoacetate + C15815 + L-tyrosine zwitterion ⇌ 4-methyl-5-(2-phosphonatooxyethyl)thiazole(2-)  (intracellular)
   Genes: TBFG_10422

624. L-phenylalanine,tetrahydrobiopterin:oxygen oxidoreductase(4-hydroxylating), EC 1.14.16.1
   5,6,7,8-tetrahydrobiopterin + dioxygen + L-phenylalanine ⇌ 4a-hydroxytetrahydrobiopterin + L-tyrosine zwitterion  (intracellular)

625. MNXR37718_i, EC 4.2.1.96
   4a-hydroxytetrahydrobiopterin ⇌ H2O + 7,8-dihydrobiopterin  (intracellular)
   Genes: MetaCyc_GH7I_1016_MONOMER or MetaCyc_GH7I_3159_MONOMER or MetaCyc_GH7I_3388_MONOMER or MetaCyc_GH7I_1201_MONOMER

626. MNXR37719_i, EC 1.5.1.-
   5,6,7,8-tetrahydrobiopterin + NAD(+) ⇌ H(+) + NADH(2-) + 7,8-dihydrobiopterin  (intracellular)

627. MNXR63156_i, EC 1.2.1.10
   H(+) + NADH(2-) + isobutyryl-CoA ⇌ CoA + isobutyraldehyde + NAD(+)  (intracellular)
   Genes: MetaCyc_GH7I_3600_MONOMER

628. MNXR23091_i, EC 1.2.1.-
   2 H2O + L-1-piperideine-6-carboxylate + NAD(+) ⇌ H(+) + NADH(2-) + L-2-aminoadipate  (intracellular)
   Genes: MetaCyc_GH7I_3354_MONOMER

629. MNXR61944_i, EC 2.3.1.86
   H(+) + NADH(2-) + acetyl-CoA(4-) + NADPH + malonyl-CoA ⇌ CoA + CO(2) + acyl-CoA + NADP(+) + NAD(+)  (intracellular)
   Genes: MetaCyc_GH7I_3786_MONOMER or MetaCyc_GH7I_103_MONOMER or MetaCyc_GH7I_123_MONOMER or MetaCyc_GH7I_170_MONOMER or MetaCyc_GH7I_219_MONOMER or MetaCyc_GH7I_277_MONOMER or MetaCyc_GH7I_413_MONOMER or MetaCyc_GH7I_565_MONOMER or MetaCyc_GH7I_1046_MONOMER or MetaCyc_GH7I_1093_MONOMER or MetaCyc_GH7I_1226_MONOMER or MetaCyc_GH7I_1234_MONOMER or MetaCyc_GH7I_1247_MONOMER or MetaCyc_GH7I_1396_MONOMER or MetaCyc_GH7I_1478_MONOMER or MetaCyc_GH7I_1576_MONOMER or MetaCyc_GH7I_1584_MONOMER or MetaCyc_GH7I_1723_MONOMER or MetaCyc_GH7I_1791_MONOMER or MetaCyc_GH7I_1974_MONOMER or MetaCyc_GH7I_2550_MONOMER or MetaCyc_GH7I_2973_MONOMER or MetaCyc_GH7I_2984_MONOMER or MetaCyc_GH7I_2991_MONOMER or MetaCyc_GH7I_2993_MONOMER or MetaCyc_GH7I_3572_MONOMER or MetaCyc_GH7I_3580_MONOMER or MetaCyc_GH7I_3626_MONOMER or MetaCyc_GH7I_3874_MONOMER or MetaCyc_GH7I_3899_MONOMER

630. MNXR22988_i, EC 6.2.1.3
   diphosphate(3-) + AMP + acyl-CoA ⇌ CoA + ATP + oleate  (intracellular)
   Genes: MetaCyc_GH7I_37_MONOMER or MetaCyc_GH7I_882_MONOMER or MetaCyc_GH7I_1604_MONOMER or MetaCyc_GH7I_2234_MONOMER or MetaCyc_GH7I_2635_MONOMER or MetaCyc_GH7I_3138_MONOMER or MetaCyc_GH7I_3578_MONOMER

631. MNXR2010_i, EC 6.2.1.3
   diphosphate(3-) + AMP + oleoyl-CoA(4-) ⇌ CoA + ATP + oleate  (intracellular)
   Genes: MetaCyc_GH7I_37_MONOMER or MetaCyc_GH7I_882_MONOMER or MetaCyc_GH7I_1604_MONOMER or MetaCyc_GH7I_2234_MONOMER or MetaCyc_GH7I_2635_MONOMER or MetaCyc_GH7I_3138_MONOMER or MetaCyc_GH7I_3578_MONOMER

632. MNXR22237_i, EC 3.1.1.1
   H2O + an all-trans-retinyl ester ⇌ oleate + all-trans-retinol  (intracellular)
   Genes: MetaCyc_GH7I_1143_MONOMER or MetaCyc_GH7I_2100_MONOMER or MetaCyc_GH7I_2528_MONOMER

633. Acyl-CoA hydrolase, EC 3.1.2.18, 3.1.2.19, 3.1.2.20
   H2O + acyl-CoA ⇌ H(+) + CoA + fatty acid anion  (intracellular)
   Genes: MetaCyc_GH7I_1656_MONOMER or MetaCyc_GH7I_2649_MONOMER

634. Monocarboxylic acid amide amidohydrolase, EC 3.5.1.4
   H2O + monocarboxylic acid amide ⇌ H(+) + NH4(+) + fatty acid anion  (intracellular)
   Genes: MetaCyc_GH7I_3443_MONOMER or MetaCyc_GH7I_1306_MONOMER or MetaCyc_GH7I_2410_MONOMER or MetaCyc_GH7I_2931_MONOMER or MetaCyc_GH7I_3227_MONOMER

635. Acyl phosphate phosphohydrolase, EC 3.6.1.7
   H(+) + fatty acid anion + phosphate ⇌ acyl monophosphate + H2O  (intracellular)
   Genes: MetaCyc_GH7I_2966_MONOMER

636. Carboxylic-ester hydrolase, EC 3.1.1.1
   H(+) + fatty acid anion + a primary alcohol ⇌ carboxylic ester + H2O  (intracellular)
   Genes: MetaCyc_GH7I_1143_MONOMER or MetaCyc_GH7I_2100_MONOMER or MetaCyc_GH7I_2528_MONOMER

637. MNXR21397_i, EC 6.3.1.-
   H(+) + diphosphate(3-) + N-acetylmuramoyl-L-alanyl-D-isoglutaminyl-N-(β-D-asparaginyl)-L-lysyl-D-alanyl-D-alanine-diphosphoundecaprenyl-N-acetylglucosamine + AMP ⇌ N-acetylmuramoyl-L-alanyl-D-isoglutaminyl-N-(β-D-asparatyl)-L-lysyl-D-alanyl-D-alanine-diphosphoundecaprenyl-N-acetylglucosamine + NH4(+) + ATP  (intracellular)
   Genes: MetaCyc_GH7I_2248_MONOMER

638. MNXR37222_i, EC 2.5.1.61
   4 H(+) + H2O + 4 porphobilinogen(1-) ⇌ 4 H(+) + 4 NH4(+) + hydroxymethylbilane  (intracellular)
   Genes: MetaCyc_GH7I_525_MONOMER

639. MNXR32575_i, EC 4.2.1.75
   H2O + uroporphyrinogen III(8-) ⇌ hydroxymethylbilane  (intracellular)
   Genes: MetaCyc_GH7I_267_MONOMER

640. MNXR57681_i, EC 3.5.1.-, 3.5.1.19
   pyrazinecarboxamide + H2O ⇌ pyrazine-2-carboxylate + NH4(+)  (intracellular)
   Genes: MetaCyc_GH7I_2098_MONOMER

641. MNXR24226_i
   H(+) + NH4(+) ⇌ NH4(+)  (intracellular)

642. pyridoxal 5'-phosphate synthase (glutamine hydrolyzing), EC 4.3.3.6
   H(+) + pyridoxal 5'-phosphate + 4 H2O + phosphate ⇌ NH4(+) + D-glyceraldehyde 3-phosphate + D-ribose 5-phosphate  (intracellular)
   Genes: MetaCyc_GH7I_2650_MONOMER

643. pyridoxal 5'-phosphate synthase (glutamine hydrolyzing), EC 4.3.3.6
   H(+) + pyridoxal 5'-phosphate + 3 H2O + L-glutamate + phosphate ⇌ L-glutamine zwitterion + D-glyceraldehyde 3-phosphate + D-ribose 5-phosphate  (intracellular)
   Genes: MetaCyc_GH7I_2650_MONOMER

644. MNXR63001_i
   L-glutamate + N-acetylglutaminylglutamine amide ⇌ L-glutamine zwitterion + N-acetylglutaminylglutamine  (intracellular)
   Genes: MetaCyc_GH7I_2648_MONOMER

645. MNXR63000_i
   H(+) + CoA + H2O + N-acetylglutaminylglutamine ⇌ acetyl-CoA(4-) + 2 L-glutamine zwitterion  (intracellular)

646. MNXR22346_i, EC 3.1.2.-
   H2O + 3-[(3aS,4S,5R,7aS)-5-hydroxy-7a-methyl-1-oxo-octahydro-1H-inden-4-yl]-3-oxopropanoyl-CoA ⇌ H(+) + 3-[(3aS,4S,5R,7aS)-5-hydroxy-7a-methyl-1-oxo-octahydro-1H-indene-4-carboxylate + acetyl-CoA(4-)  (intracellular)

647. MNXR61851_i, EC 2.3.1.9
   CoA + acetoacetyl-CoA ⇌ 2 acetyl-CoA(4-)  (intracellular)
   Genes: MetaCyc_GH7I_1175_MONOMER or MetaCyc_GH7I_249_MONOMER or MetaCyc_GH7I_889_MONOMER or MetaCyc_GH7I_945_MONOMER or MetaCyc_GH7I_1109_MONOMER or MetaCyc_GH7I_1376_MONOMER or MetaCyc_GH7I_1915_MONOMER or MetaCyc_GH7I_3588_MONOMER or MetaCyc_GH7I_3611_MONOMER or MetaCyc_GH7I_3621_MONOMER

648. MNXR61978_i, EC 2.3.1.48
   acetyl-CoA(4-) + MNXM94345_i ⇌ an acetylated histone + CoA  (intracellular)
   Genes: MetaCyc_GH7I_2847_MONOMER

649. MNXR63875_i, EC 6.4.1.2
   a biotinylated [BCCP dimer] + malonyl-CoA ⇌ a carboxylated-biotinylated [BCCP dimer] + acetyl-CoA(4-)  (intracellular)
   Genes: MetaCyc_GH7I_935_MONOMER or MetaCyc_GH7I_1760_MONOMER

650. MNXR22325_i, EC 2.3.1.16
   CoA + 3,22-dioxochol-4-en-24-oyl-CoA ⇌ acetyl-CoA(4-) + 3-oxo-23,24-bisnorchol-4-en-22-oyl-CoA  (intracellular)
   Genes: MetaCyc_GH7I_3611_MONOMER

651. MNXR20389_i, EC 1.4.4.2
   glycine + a [glycine-cleavage complex H protein] N6-lipoyl-L-lysine ⇌ a [glycine-cleavage complex H protein] N6-aminomethyldihydrolipoyl-L-lysine + CO(2)  (intracellular)
   Genes: MetaCyc_GH7I_1881_MONOMER

652. R03758, EC 1.1.1.103
   2 H(+) + L-2-amino-3-oxobutanoate ⇌ ammonioacetone + CO(2)  (intracellular)

653. MNXR62047_i, EC 2.3.1.74
   3 H(+) + 4-coumaroyl-CoA + 3 malonyl-CoA ⇌ 4 CoA + 2',4,4',6'-tetrahydroxychalcone + 3 CO(2)  (intracellular)
   Genes: MetaCyc_GH7I_1701_MONOMER or MetaCyc_GH7I_1706_MONOMER

654. MNXR63205_i, EC 2.3.1.170
   4 H(+) + 4-coumaroyl-CoA + NADPH + 3 malonyl-CoA ⇌ 4 CoA + 3 CO(2) + isoliquiritigenin + H2O + NADP(+)  (intracellular)
   Genes: MetaCyc_GH7I_1701_MONOMER or MetaCyc_GH7I_1706_MONOMER

655. MNXR62387_i, EC 2.3.1.-
   3 H(+) + p-dihydrocoumaroyl-CoA + 3 malonyl-CoA ⇌ 4 CoA + 3 CO(2) + phloretin  (intracellular)
   Genes: MetaCyc_GH7I_1701_MONOMER or MetaCyc_GH7I_1706_MONOMER